Fructose and mannose metabolism in Acinetobacter soli
Subsystem of KBase model GCF_001953195.1, a genome-scale metabolic model of Acinetobacter soli. It holds 3 reactions and 4 genes.
The model file names no subsystems; reactions are grouped by the subsystem or pathway that their identifiers have in BiGG, VMH, KEGG or MetaCyc, so a group may be only a fragment of its pathway.

reaction | equation | compartment | EC | gene rule | PMID
rxn01492_c0: ATP:D-fructose-1-phosphate 6-phosphotransferase | ATP + D-fructose-1-phosphate ⇌ ADP + H+ + D-fructose-1,6-bisphosphate | cytosol | 2.7.1.56 | BEN76_RS05870 | -
rxn01870_c0: D-Fructose 1-phosphate D-glyceraldehyde-3-phosphate-lyase | D-fructose-1-phosphate ⇌ Glycerone-phosphate + D-Glyceraldehyde | cytosol | 4.1.2.13 | BEN76_RS05685 | -
rxn01329_c0: D-Mannose 6-phosphate 1,6-phosphomutase | D-mannose-6-phosphate ⇌ D-Mannose1-phosphate | cytosol | 5.4.2.8 | BEN76_RS09110 and BEN76_RS13680 | -

Genes: BEN76_RS05870, BEN76_RS05685, BEN76_RS09110, BEN76_RS13680